Cardiolipin Biosynthesis CL(i-13:0/i-17:0/i-21:0/a-15:0) (SMP0058781, PW059708)

Organism: Homo sapiens
Category: Disease

Summary
Cardiolipin (CL) is an important component of the inner mitochondrial membrane where it constitutes about 20% of the total lipid composition. It is essential for the optimal function of numerous enzymes that are involved in mitochondrial energy metabolism. (Wikipedia) Cardiolipin biosynthesis occurs mainly in the mitochondria, but there also exists an alternative synthesis route for CDP-diacylglycerol that takes place in the endoplasmic reticulum. This second route may supplement this pathway. All membrane-localized enzymes are coloured dark green in the image. First, dihydroxyacetone phosphate (or glycerone phosphate) from glycolysis is used by the cytosolic enzyme glycerol-3-phosphate dehydrogenase [NAD(+)] to synthesize sn-glycerol 3-phosphate. Second, the mitochondrial outer membrane enzyme glycerol-3-phosphate acyltransferase esterifies an acyl-group to the sn-1 position of sn-glycerol 3-phosphate to form 1-acyl-sn-glycerol 3-phosphate (lysophosphatidic acid or LPA). Third, the enzyme 1-acyl-sn-glycerol-3-phosphate acyltransferase converts LPA into phosphatidic acid (PA or 1,2-diacyl-sn-glycerol 3-phosphate) by esterifying an acyl-group to the sn-2 position of the glycerol backbone. PA is then transferred to the inner mitochondrial membrane to continue cardiolipin synthesis. Fourth, magnesium-dependent phosphatidate cytidylyltransferase catalyzes the conversion of PA into CDP-diacylglycerol. Fifth, CDP-diacylglycerol--glycerol-3-phosphate 3-phosphatidyltransferase synthesizes phosphatidylglycerophosphate (PGP). Sixth, phosphatidylglycerophosphatase and protein-tyrosine phosphatase dephosphorylates PGP to form phosphatidylglycerol (PG). Last, cardiolipin synthase catalyzes the synthesis of cardiolipin by transferring a phosphatidyl group from a second CDP-diacylglycerol to PG. It requires a divalent metal cation cofactor. Newly synthesized cardiolipins undergo remodeling, a process carried out by the enzyme tafazzin. A mutated tafazzin gene disrupts this post-synthetic remodeling and causes Barth syndrome (BTHS), an X-linked human disease (PMID: 16973164). BTHS patients seem to lack acyl specificity and consequently, many potential cardiolipin species can exist (PMID: 16226238).

Reactions
1. NADH + Dihydroxyacetone phosphate + Hydrogen Ion => NAD + Glycerol 3-phosphate; catalysed by Glycerol-3-phosphate dehydrogenase [NAD(+)], cytoplasmic (GPD1)
2. Isotridecanoyl-CoA + Glycerol 3-phosphate => Coenzyme A + LPA(i-13:0/0:0); catalysed by Glycerol-3-phosphate acyltransferase 1, mitochondrial (GPAM)
3. LPA(i-13:0/0:0) + Isoheptadecanoyl-CoA => Coenzyme A + PA(i-13:0/i-17:0); catalysed by 1-acyl-sn-glycerol-3-phosphate acyltransferase epsilon (AGPAT5)
4. Cytidine triphosphate + PA(i-13:0/i-17:0) => CDP-DG(i-13:0/i-17:0) + Pyrophosphate; catalysed by Phosphatidate cytidylyltransferase 2 (CDS2); EC 2.7.7.41
5. CDP-DG(i-13:0/i-17:0) + Glycerol 3-phosphate => Cytidine monophosphate + PGP(i-13:0/i-17:0); catalysed by CDP-diacylglycerol--glycerol-3-phosphate 3-phosphatidyltransferase, mitochondrial (PGS1); EC 2.7.8.5
6. Water + PGP(i-13:0/i-17:0) => PG(i-13:0/i-17:0) + Phosphate; catalysed by Phosphatidylglycerophosphatase and protein-tyrosine phosphatase 1 (PTPMT1)
7. PG(i-13:0/i-17:0) + CDP-DG(i-21:0/a-15:0) => Cytidine monophosphate + CL(i-13:0/i-17:0/i-21:0/a-15:0); catalysed by Cardiolipin synthase (CRLS1)

Linked pathways
Glycolysis via Dihydroxyacetone phosphate

Proteins
Phosphatidate cytidylyltransferase 2 (CDS2, O95674); Cardiolipin synthase (CRLS1, Q9UJA2); CDP-diacylglycerol--glycerol-3-phosphate 3-phosphatidyltransferase, mitochondrial (PGS1, Q32NB8); Glycerol-3-phosphate acyltransferase 1, mitochondrial (GPAM, Q9HCL2); Glycerol-3-phosphate dehydrogenase [NAD(+)], cytoplasmic (GPD1, P21695); Phosphatidylglycerophosphatase and protein-tyrosine phosphatase 1 (PTPMT1, Q8WUK0); 1-acyl-sn-glycerol-3-phosphate acyltransferase epsilon (AGPAT5, Q9NUQ2)

Metabolites
CDP-DG(i-13:0/i-17:0); CDP-DG(i-21:0/a-15:0); CL(i-13:0/i-17:0/i-21:0/a-15:0); Coenzyme A; Cytidine monophosphate; Cytidine triphosphate; Dihydroxyacetone phosphate; Glycerol 3-phosphate; Hydrogen Ion; Isoheptadecanoyl-CoA; Isotridecanoyl-CoA; LPA(i-13:0/0:0); NAD; NADH; PA(i-13:0/i-17:0); PG(i-13:0/i-17:0); PGP(i-13:0/i-17:0); Phosphate; Pyrophosphate; Water

References
PMID 16678169, PMID 21173190, PMID 22409430, PMID 18238778, PMID 16460752, PMID 24549054, PMID 7772607, PMID 14702039, PMID 17974005